Glycerophospholipid metabolism in an organism or community that the file does not name
Subsystem of GBS_model (Metcalf-Lab/GBScolonization2022), a genome-scale metabolic model of an organism or community that the file does not name. It holds 87 reactions and 9 genes.
The model file names no subsystems; reactions are grouped by the subsystem or pathway that their identifiers have in BiGG, VMH, KEGG or MetaCyc, so a group may be only a fragment of its pathway.

reaction | equation | compartment | EC | gene rule | PMID
Acyl-(acyl carrier protein):phosphate acyltransferase (C12:0) | Dodecanoyl-ACP (n-C12:0ACP) + H+ + Phosphate => Acyl carrier protein + Dodecanoly-phosphate (n-C12:0) | cytosol | - | WP_000717407.1 | -
Acyl-phosphate:glycerol-3-phosphate acyltransferase (C12:0) | Dodecanoly-phosphate (n-C12:0) + Glycerol 3-phosphate => 1-dodecanoyl-sn-glycerol 3-phosphate + H+ + Phosphate | cytosol | - | WP_001877125.1 | -
1-tetradecanoyl-sn-glycerol 3-phosphate O-acyltransferase (n-C12:0) | 1-dodecanoyl-sn-glycerol 3-phosphate + Dodecanoyl-ACP (n-C12:0ACP) => Acyl carrier protein + 1,2-didodecanoyl-sn-glycerol 3-phosphate | cytosol | 2.3.1.51 | - | -
CDP-diacylglycerol synthetase (n-C12:0) | CTP + H+ + 1,2-didodecanoyl-sn-glycerol 3-phosphate => CDP-1,2-didodecanoylglycerol + Diphosphate | cytosol | 2.7.7.41 | WP_000583238.1 | -
Phosphatidylglycerol synthase (n-C12:0) | CDP-1,2-didodecanoylglycerol + Glycerol 3-phosphate => CMP + H+ + Phosphatidylglycerophosphate (didodecanoyl, n-C12:0) | cytosol | 2.7.8.5 | - | -
Acyl-(acyl carrier protein):phosphate acyltransferase (C14:0) | H+ + Myristoyl-ACP (n-C14:0ACP) + Phosphate => Acyl carrier protein + Tetradecanoyl-phosphate (n-C14:0) | cytosol | - | WP_000717407.1 | -
Acyl-phosphate:glycerol-3-phosphate acyltransferase (C14:0) | Glycerol 3-phosphate + Tetradecanoyl-phosphate (n-C14:0) => 1-tetradecanoyl-sn-glycerol 3-phosphate + H+ + Phosphate | cytosol | - | WP_001877125.1 | -
1-tetradecanoyl-sn-glycerol 3-phosphate O-acyltransferase (n-C14:0) | 1-tetradecanoyl-sn-glycerol 3-phosphate + Myristoyl-ACP (n-C14:0ACP) => Acyl carrier protein + 1,2-ditetradecanoyl-sn-glycerol 3-phosphate | cytosol | 2.3.1.51 | - | -
CDP-diacylglycerol synthetase (n-C14:0) | CTP + H+ + 1,2-ditetradecanoyl-sn-glycerol 3-phosphate => CDP-1,2-ditetradecanoylglycerol + Diphosphate | cytosol | 2.7.7.41 | WP_000583238.1 | -
Phosphatidylglycerol synthase (n-C14:0) | CDP-1,2-ditetradecanoylglycerol + Glycerol 3-phosphate => CMP + H+ + Phosphatidylglycerophosphate (ditetradecanoyl, n-C14:0) | cytosol | - | - | -
Phosphatidylglycerol phosphate phosphatase (n-C14:0) | H2O + Phosphatidylglycerophosphate (ditetradecanoyl, n-C14:0) => Phosphatidylglycerol (ditetradecanoyl, n-C14:0) + Phosphate | cytosol | - | - | -
Acyl-(acyl carrier protein):phosphate acyltransferase (C14:1) | H+ + Phosphate + Cis-tetradec-7-enoyl-[acyl-carrier protein] (n-C14:1) => Acyl carrier protein + Tetradecanoyl-phosphate (n-C14:1) | cytosol | - | WP_000717407.1 | -
Acylphosphatase (C14:1) | H2O + Tetradecanoyl-phosphate (n-C14:1) => 2 H+ + Phosphate + Tetradecenoate (n-C14:1) | cytosol | - | - | -
2-acyl-glycerophospho-ethanolamine acyltransferase (n-C14:1) | 2-Acyl-sn-glycero-3-phosphoethanolamine (n-C14:1) + ATP + Tetradecenoate (n-C14:1) => AMP + Phosphatidylethanolamine (ditetradec-7-enoyl, n-C14:1) + Diphosphate | cytosol | - | - | -
Acyl-(acyl carrier protein):phosphate acyltransferase (C16:0) | H+ + Palmitoyl-ACP (n-C16:0ACP) + Phosphate => Acyl carrier protein + Hexadecanoyl-phosphate (n-C16:0) | cytosol | - | WP_000717407.1 | -
Acyl-phosphate:glycerol-3-phosphate acyltransferase (C16:0) | Glycerol 3-phosphate + Hexadecanoyl-phosphate (n-C16:0) => 1-hexadecanoyl-sn-glycerol 3-phosphate + H+ + Phosphate | cytosol | - | WP_001877125.1 | -
1-hexadecanoyl-sn-glycerol 3-phosphate O-acyltransferase (n-C16:0) | 1-hexadecanoyl-sn-glycerol 3-phosphate + Palmitoyl-ACP (n-C16:0ACP) => Acyl carrier protein + 1,2-dihexadecanoyl-sn-glycerol 3-phosphate | cytosol | 2.3.1.51 | - | -
CDP-diacylglycerol synthetase (n-C16:0) | CTP + H+ + 1,2-dihexadecanoyl-sn-glycerol 3-phosphate => CDP-1,2-dihexadecanoylglycerol + Diphosphate | cytosol | 2.7.7.41 | WP_000583238.1 | -
CDPPT160 | CDP-1,2-dihexadecanoylglycerol + Myo-Inositol => CMP + H+ + Phosphatidyl 1D myo inositol | cytosol | - | - | -
Phosphatidylserine syntase (n-C16:0) | CDP-1,2-dihexadecanoylglycerol + L-Serine => CMP + H+ + Phosphatidylserine (dihexadecanoyl, n-C16:0) | cytosol | 2.7.8.8 | - | -
Phosphatidylserine decarboxylase (n-C16:0) | H+ + Phosphatidylserine (dihexadecanoyl, n-C16:0) => CO2 + Phosphatidylethanolamine (dihexadecanoyl, n-C16:0) | cytosol | 4.1.1.65 | - | -
Acyl-(acyl carrier protein):phosphate acyltransferase (C16:1) | H+ + Cis-hexadec-9-enoyl-[acyl-carrier protein] (n-C16:1) + Phosphate => Acyl carrier protein + Hexadecanoyl-phosphate (n-C16:1) | cytosol | - | WP_000717407.1 | -
Acyl-phosphate:glycerol-3-phosphate acyltransferase (C16:1) | Glycerol 3-phosphate + Hexadecanoyl-phosphate (n-C16:1) => 1-hexadec-9-enoyl-sn-glycerol 3-phosphate + H+ + Phosphate | cytosol | - | WP_001877125.1 | -
1-hexadec-7-enoyl-sn-glycerol 3-phosphate O-acyltransferase (n-C16:1) | 1-hexadec-9-enoyl-sn-glycerol 3-phosphate + Cis-hexadec-9-enoyl-[acyl-carrier protein] (n-C16:1) => Acyl carrier protein + 1,2-dihexadec-9-enoyl-sn-glycerol 3-phosphate | cytosol | 2.3.1.51 | - | -
CDP-diacylglycerol synthetase (n-C16:1) | CTP + H+ + 1,2-dihexadec-9-enoyl-sn-glycerol 3-phosphate => CDP-1,2-dihexadec-9-enoylglycerol + Diphosphate | cytosol | 2.7.7.41 | WP_000583238.1 | -
Phosphatidylglycerol synthase (n-C16:1) | CDP-1,2-dihexadec-9-enoylglycerol + Glycerol 3-phosphate => CMP + H+ + Phosphatidylglycerophosphate (dihexadec-9-enoyl, n-C16:1) | cytosol | 2.7.8.5 | - | -
Acyl-(acyl carrier protein):phosphate acyltransferase (C18:0) | H+ + Octadecanoyl-ACP (n-C18:0ACP) + Phosphate => Acyl carrier protein + Octadecanoyl-phosphate (n-C18:0) | cytosol | - | WP_000717407.1 | -
Acyl-phosphate:glycerol-3-phosphate acyltransferase (C18:0) | Glycerol 3-phosphate + Octadecanoyl-phosphate (n-C18:0) => 1-octadecanoyl-sn-glycerol 3-phosphate + H+ + Phosphate | cytosol | - | WP_001877125.1 | -
1-octadecanoyl-sn-glycerol 3-phosphate O-acyltransferase (n-C18:0) | 1-octadecanoyl-sn-glycerol 3-phosphate + Octadecanoyl-ACP (n-C18:0ACP) => Acyl carrier protein + 1,2-dioctadecanoyl-sn-glycerol 3-phosphate | cytosol | 2.3.1.51 | - | -
CDP-diacylglycerol synthetase (n-C18:0) | CTP + H+ + 1,2-dioctadecanoyl-sn-glycerol 3-phosphate => CDP-1,2-dioctadecanoylglycerol + Diphosphate | cytosol | 2.7.7.41 | WP_000583238.1 | -
Phosphatidylglycerol synthase (n-C18:0) | CDP-1,2-dioctadecanoylglycerol + Glycerol 3-phosphate => CMP + H+ + Phosphatidylglycerophosphate (dioctadecanoyl, n-C18:0) | cytosol | 2.7.8.5 | - | -
Acyl-(acyl carrier protein):phosphate acyltransferase (C18:1) | H+ + Cis-octadec-11-enoyl-[acyl-carrier protein] (n-C18:1) + Phosphate => Acyl carrier protein + Octadecanoyl-phosphate (n-C18:1) | cytosol | - | WP_000717407.1 | -
Acyl-phosphate:glycerol-3-phosphate acyltransferase (C18:1) | Glycerol 3-phosphate + Octadecanoyl-phosphate (n-C18:1) => 1-octadec-11-enoyl-sn-glycerol 3-phosphate + H+ + Phosphate | cytosol | - | WP_001877125.1 | -
1-octadec-7-enoyl-sn-glycerol 3-phosphate O-acyltransferase (n-C18:1) | 1-octadec-11-enoyl-sn-glycerol 3-phosphate + Cis-octadec-11-enoyl-[acyl-carrier protein] (n-C18:1) => Acyl carrier protein + 1,2-dioctadec-11-enoyl-sn-glycerol 3-phosphate | cytosol | 2.3.1.51 | - | -
CDP-diacylglycerol synthetase (n-C18:1) | CTP + H+ + 1,2-dioctadec-11-enoyl-sn-glycerol 3-phosphate => CDP-1,2-dioctadec-11-enoylglycerol + Diphosphate | cytosol | 2.7.7.41 | WP_000583238.1 | -
Phosphatidylglycerol synthase (n-C18:1) | CDP-1,2-dioctadec-11-enoylglycerol + Glycerol 3-phosphate => CMP + H+ + Phosphatidylglycerophosphate (dioctadec-11-enoyl, n-C18:1) | cytosol | 2.7.8.5 | - | -
Aldose reductase (acetol) | Acetol + H+ + Nicotinamide adenine dinucleotide - reduced => (R)-Propane-1,2-diol + Nicotinamide adenine dinucleotide | cytosol | - | WP_000862118.1 | -
Diacylglycerol kinase (n-C12:0) | 1,2-Diacyl-sn-glycerol (didodecanoyl, n-C12:0) + ATP => ADP + H+ + 1,2-didodecanoyl-sn-glycerol 3-phosphate | cytosol | - | WP_000365222.1 or WP_000744293.1 | -
Diacylglycerol kinase (n-C14:0) | 1,2-Diacyl-sn-glycerol (ditetradecanoyl, n-C14:0) + ATP => ADP + H+ + 1,2-ditetradecanoyl-sn-glycerol 3-phosphate | cytosol | - | WP_000365222.1 or WP_000744293.1 | -
Diacylglycerol kinase (n-C16:0) | 1,2-Diacyl-sn-glycerol (dihexadecanoyl, n-C16:0) + ATP => ADP + H+ + 1,2-dihexadecanoyl-sn-glycerol 3-phosphate | cytosol | 2.7.1.107 | WP_000365222.1 or WP_000744293.1 | -
Diacylglycerol kinase (n-C16:1) | 1,2-Diacyl-sn-glycerol (dihexadec-9-enoyl, n-C16:1) + ATP => ADP + H+ + 1,2-dihexadec-9-enoyl-sn-glycerol 3-phosphate | cytosol | - | WP_000365222.1 or WP_000744293.1 | -
Diacylglycerol kinase (n-C18:0) | 1,2-Diacyl-sn-glycerol (dioctadecanoyl, n-C18:0) + ATP => ADP + H+ + 1,2-dioctadecanoyl-sn-glycerol 3-phosphate | cytosol | - | WP_000365222.1 or WP_000744293.1 | -
Diacylglycerol kinase (n-C18:1) | 1,2-Diacyl-sn-glycerol (dioctadec-11-enoyl, n-C18:1) + ATP => ADP + H+ + 1,2-dioctadec-11-enoyl-sn-glycerol 3-phosphate | cytosol | - | WP_000365222.1 or WP_000744293.1 | -
Glycerophosphodiester phosphodiesterase (Glycerophosphoinositol) | Sn-Glycero-3-phospho-1-inositol + H2O => Glycerol 3-phosphate + H+ + Myo-Inositol | cytosol | 3.1.4.44 | WP_000942622.1 | -
Glycerol-3-phosphate acyltransferase (C12:0) | Dodecanoyl-ACP (n-C12:0ACP) + Glycerol 3-phosphate => 1-dodecanoyl-sn-glycerol 3-phosphate + Acyl carrier protein | cytosol | 2.3.1.15 | WP_000717407.1 | -
Glycerol-3-phosphate acyltransferase (C14:0) | Glycerol 3-phosphate + Myristoyl-ACP (n-C14:0ACP) => 1-tetradecanoyl-sn-glycerol 3-phosphate + Acyl carrier protein | cytosol | 2.3.1.15 | WP_000717407.1 | -
Glycerol-3-phosphate acyltransferase (C16:0) | Glycerol 3-phosphate + Palmitoyl-ACP (n-C16:0ACP) => 1-hexadecanoyl-sn-glycerol 3-phosphate + Acyl carrier protein | cytosol | 2.3.1.15 | WP_000717407.1 | -
Glycerol-3-phosphate acyltransferase (C16:1) | Glycerol 3-phosphate + Cis-hexadec-9-enoyl-[acyl-carrier protein] (n-C16:1) => 1-hexadec-9-enoyl-sn-glycerol 3-phosphate + Acyl carrier protein | cytosol | 2.3.1.15 | WP_000717407.1 | -
Glycerol-3-phosphate acyltransferase (C18:0) | Glycerol 3-phosphate + Octadecanoyl-ACP (n-C18:0ACP) => 1-octadecanoyl-sn-glycerol 3-phosphate + Acyl carrier protein | cytosol | 2.3.1.15 | WP_000717407.1 | -
Glycerol-3-phosphate acyltransferase (C18:1) | Glycerol 3-phosphate + Cis-octadec-11-enoyl-[acyl-carrier protein] (n-C18:1) => 1-octadec-11-enoyl-sn-glycerol 3-phosphate + Acyl carrier protein | cytosol | 2.3.1.15 | WP_000717407.1 | -
Glycerol-3-phosphate dehydrogenase (NAD) | Glycerol 3-phosphate + Nicotinamide adenine dinucleotide <=> Dihydroxyacetone phosphate + H+ + Nicotinamide adenine dinucleotide - reduced | cytosol | 1.1.1.94 | WP_000166106.1 | -
Glycerol 3 phosphate dehydrogenase  menaquinone 7 | Glycerol 3-phosphate + Menaquinone 7 => Dihydroxyacetone phosphate + Menaquinol 7 | cytosol | - | WP_000396084.1 | -
Lysophospholipase L2 (2-acylglycerophosphoethanolamine, n-C16:0) | 2-Acyl-sn-glycero-3-phosphoethanolamine (n-C16:0) + H2O => Sn-Glycero-3-phosphoethanolamine + H+ + Hexadecanoate (n-C16:0) | cytosol | 3.1.1.5 | - | -
Glycerophosphodiester phosphodiesterase (Glycerophosphoethanolamine) | Sn-Glycero-3-phosphoethanolamine + H2O => Ethanolamine + Glycerol 3-phosphate + H+ | cytosol | 3.1.4.46 | WP_000942622.1 | -
Lysophospholipase L2 (2-acylglycerophosphoglycerol, n-C12:0) | 2-Acyl-sn-glycero-3-phosphoglycerol (n-C12:0) + H2O => Dodecanoate (n-C12:0) + Glycerophosphoglycerol + H+ | cytosol | - | - | -
2-acyl-glycerophospho-ethanolamine acyltransferase (n-C12:0) | 2-Acyl-sn-glycero-3-phosphoethanolamine (n-C12:0) + ATP + Dodecanoate (n-C12:0) => AMP + Phosphatidylethanolamine (didodecanoyl, n-C12:0) + Diphosphate | cytosol | - | - | -
Glycerophosphodiester phosphodiesterase (Glycerophosphoglycerol) | Glycerophosphoglycerol + H2O => Glycerol + Glycerol 3-phosphate + H+ | cytosol | 3.1.4.46 | WP_000942622.1 | -
Lysophospholipase L2 (2-acylglycerophosphoglycerol, n-C14:0) | 2-Acyl-sn-glycero-3-phosphoglycerol (n-C14:0) + H2O => Glycerophosphoglycerol + H+ + Tetradecanoate (n-C14:0) | cytosol | - | - | -
2-acyl-glycerophospho-ethanolamine acyltransferase (n-C14:0) | 2-Acyl-sn-glycero-3-phosphoethanolamine (n-C14:0) + ATP + Tetradecanoate (n-C14:0) => AMP + Phosphatidylethanolamine (ditetradecanoyl, n-C14:0) + Diphosphate | cytosol | - | - | -
Lysophospholipase L2 (2-acylglycerophosphoglycerol, n-C16:1) | 2-Acyl-sn-glycero-3-phosphoglycerol (n-C16:1) + H2O => Glycerophosphoglycerol + H+ + Hexadecenoate (n-C16:1) | cytosol | - | - | -
Lysophospholipase L2 (2-acylglycerophosphoglycerol, n-C18:0) | 2-Acyl-sn-glycero-3-phosphoglycerol (n-C18:0) + H2O => Glycerophosphoglycerol + H+ + Octadecanoate (n-C18:0) | cytosol | - | - | -
2-acyl-glycerophospho-ethanolamine acyltransferase (n-C18:0) | 2-Acyl-sn-glycero-3-phosphoethanolamine (n-C18:0) + ATP + Octadecanoate (n-C18:0) => AMP + Phosphatidylethanolamine (dioctadecanoyl, n-C18:0) + Diphosphate | cytosol | 2.3.1.40 | - | -
Lysophospholipase L2 (2-acylglycerophosphoglycerol, n-C18:1) | 2-Acyl-sn-glycero-3-phosphoglycerol (n-C18:1) + H2O => Glycerophosphoglycerol + H+ + Octadecenoate (n-C18:1) | cytosol | - | - | -
2-acyl-glycerophospho-ethanolamine acyltransferase (n-C18:1) | 2-Acyl-sn-glycero-3-phosphoethanolamine (n-C18:1) + ATP + Octadecenoate (n-C18:1) => AMP + Phosphatidylethanolamine (dioctadec-11-enoyl, n-C18:1) + Diphosphate | cytosol | - | - | -
Phosphatidate phosphatase (periplasmic, n-C12:0) | H2O + 1,2-didodecanoyl-sn-glycerol 3-phosphate => 1,2-Diacyl-sn-glycerol (didodecanoyl, n-C12:0) + Phosphate | periplasm | - | - | -
Phosphatidate phosphatase (periplasmic, n-C14:0) | H2O + 1,2-ditetradecanoyl-sn-glycerol 3-phosphate => 1,2-Diacyl-sn-glycerol (ditetradecanoyl, n-C14:0) + Phosphate | periplasm | - | - | -
Phosphatidate phosphatase (periplasmic, n-C16:1) | H2O + 1,2-dihexadec-9-enoyl-sn-glycerol 3-phosphate => 1,2-Diacyl-sn-glycerol (dihexadec-9-enoyl, n-C16:1) + Phosphate | periplasm | - | - | -
Phosphatidate phosphatase (periplasmic, n-C18:0) | H2O + 1,2-dioctadecanoyl-sn-glycerol 3-phosphate => 1,2-Diacyl-sn-glycerol (dioctadecanoyl, n-C18:0) + Phosphate | periplasm | - | - | -
Phosphatidate phosphatase (periplasmic, n-C18:1) | H2O + 1,2-dioctadec-11-enoyl-sn-glycerol 3-phosphate => 1,2-Diacyl-sn-glycerol (dioctadec-11-enoyl, n-C18:1) + Phosphate | periplasm | - | - | -
Phosphatidylglycerol phosphate phosphatase (periplasm, n-C14:0) | H2O + Phosphatidylglycerophosphate (didodecanoyl, n-C12:0) => Phosphatidylglycerol (didodecanoyl, n-C12:0) + Phosphate | periplasm | 3.1.3.27 | - | -
Phospholipase A1 (phosphatidylglycerol, n-C12:0) (periplasm) | H2O + Phosphatidylglycerol (didodecanoyl, n-C12:0) => 2-Acyl-sn-glycero-3-phosphoglycerol (n-C12:0) + Dodecanoate (n-C12:0) + H+ | periplasm | - | - | -
Phosphatidylglycerol phosphate phosphatase (periplasm, n-C14:0) | H2O + Phosphatidylglycerophosphate (ditetradecanoyl, n-C14:0) => Phosphatidylglycerol (ditetradecanoyl, n-C14:0) + Phosphate | periplasm | - | - | -
Phospholipase A1 (phosphatidylglycerol, n-C14:0) (periplasm) | H2O + Phosphatidylglycerol (ditetradecanoyl, n-C14:0) => 2-Acyl-sn-glycero-3-phosphoglycerol (n-C14:0) + H+ + Tetradecanoate (n-C14:0) | periplasm | - | - | -
Phosphatidylglycerol phosphate phosphatase (periplasm, n-C16:1) | H2O + Phosphatidylglycerophosphate (dihexadec-9-enoyl, n-C16:1) => Phosphatidylglycerol (dihexadec-9-enoyl, n-C16:1) + Phosphate | periplasm | 3.1.3.27 | - | -
Phospholipase A1 (phosphatidylglycerol, n-C16:1) (periplasm) | H2O + Phosphatidylglycerol (dihexadec-9-enoyl, n-C16:1) => 2-Acyl-sn-glycero-3-phosphoglycerol (n-C16:1) + H+ + Hexadecenoate (n-C16:1) | periplasm | - | - | -
Phosphatidylglycerol phosphate phosphatase (periplasm, n-C18:0) | H2O + Phosphatidylglycerophosphate (dioctadecanoyl, n-C18:0) => Phosphatidylglycerol (dioctadecanoyl, n-C18:0) + Phosphate | periplasm | 3.1.3.27 | - | -
Phospholipase A1 (phosphatidylglycerol, n-C18:0) (periplasm) | H2O + Phosphatidylglycerol (dioctadecanoyl, n-C18:0) => 2-Acyl-sn-glycero-3-phosphoglycerol (n-C18:0) + H+ + Octadecanoate (n-C18:0) | periplasm | - | - | -
Phosphatidylglycerol phosphate phosphatase (periplasm, n-C18:1) | H2O + Phosphatidylglycerophosphate (dioctadec-11-enoyl, n-C18:1) => Phosphatidylglycerol (dioctadec-11-enoyl, n-C18:1) + Phosphate | periplasm | 3.1.3.27 | - | -
Phospholipase A1 (phosphatidylglycerol, n-C18:1) (periplasm) | H2O + Phosphatidylglycerol (dioctadec-11-enoyl, n-C18:1) => 2-Acyl-sn-glycero-3-phosphoglycerol (n-C18:1) + H+ + Octadecenoate (n-C18:1) | periplasm | - | - | -
Phospholipase A1 (phosphatidylethanolamine, n-C12:0) (periplasm) | H2O + Phosphatidylethanolamine (didodecanoyl, n-C12:0) => 2-Acyl-sn-glycero-3-phosphoethanolamine (n-C12:0) + Dodecanoate (n-C12:0) + H+ | periplasm | - | - | -
Phospholipase A1 (phosphatidylethanolamine, n-C14:0) (periplasm) | H2O + Phosphatidylethanolamine (ditetradecanoyl, n-C14:0) => 2-Acyl-sn-glycero-3-phosphoethanolamine (n-C14:0) + H+ + Tetradecanoate (n-C14:0) | periplasm | - | - | -
Phospholipase A1 (phosphatidylethanolamine, n-C14:1) (periplasm) | H2O + Phosphatidylethanolamine (ditetradec-7-enoyl, n-C14:1) => 2-Acyl-sn-glycero-3-phosphoethanolamine (n-C14:1) + H+ + Tetradecenoate (n-C14:1) | periplasm | - | - | -
Phospholipase A1 (phosphatidylethanolamine, n-C16:0) (periplasm) | H2O + Phosphatidylethanolamine (dihexadecanoyl, n-C16:0) => 2-Acyl-sn-glycero-3-phosphoethanolamine (n-C16:0) + H+ + Hexadecanoate (n-C16:0) | periplasm | 3.1.1.32 | - | -
Phospholipase A1 (phosphatidylethanolamine, n-C18:0) (periplasm) | H2O + Phosphatidylethanolamine (dioctadecanoyl, n-C18:0) => 2-Acyl-sn-glycero-3-phosphoethanolamine (n-C18:0) + H+ + Octadecanoate (n-C18:0) | periplasm | 3.1.1.32 | - | -
Phospholipase A1 (phosphatidylethanolamine, n-C18:1) (periplasm) | H2O + Phosphatidylethanolamine (dioctadec-11-enoyl, n-C18:1) => 2-Acyl-sn-glycero-3-phosphoethanolamine (n-C18:1) + H+ + Octadecenoate (n-C18:1) | periplasm | - | - | -
Phospholipase A2 (phosphatidate, n-C16:0) (periplasm) | H2O + 1,2-dihexadecanoyl-sn-glycerol 3-phosphate => 1-hexadecanoyl-sn-glycerol 3-phosphate + H+ + Hexadecanoate (n-C16:0) | periplasm | 3.1.1.4 | - | -
Lysophospholipase L1 (2-acylglycerophosphotidate, n-C16:0) (periplasm) | 1-hexadecanoyl-sn-glycerol 3-phosphate + H2O => Glycerol 3-phosphate + H+ + Hexadecanoate (n-C16:0) | periplasm | 3.1.1.5 | - | -